Model Exported from COBRA Toolbox (ssbio/Staph): Fatty acid synthesis
Organism: Staphylococcus aureus subsp. aureus USA300
7 reactions and 2 genes.
The model file names no subsystems; reactions are grouped by the subsystem or pathway that their identifiers have in BiGG, VMH, KEGG or MetaCyc, so a group may be only a fragment of its pathway.

reaction | equation | compartment | EC | gene rule | PMID
KAS1: b-ketoacyl synthetase (Iso-C14:0) | 14 H+ + Isobutyryl CoA + 5 Malonyl CoA + 10 Nicotinamide adenine dinucleotide phosphate __ reduced -> 5 CO2 + 6 Coenzyme A + Fatty acid (Iso__C14:0) + 4 H2O + 10 Nicotinamide adenine dinucleotide phosphate | c or e or p or w | 2.3.1.41 | FabH and SAUSA300_0886 | -
KAS11: b-ketoacyl synthetase (Iso-C17:0) | 17 H+ + Isovaleryl CoA + 6 Malonyl CoA + 12 Nicotinamide adenine dinucleotide phosphate __ reduced -> 6 CO2 + 7 Coenzyme A + Fatty acid (Iso__C17:0) + 5 H2O + 12 Nicotinamide adenine dinucleotide phosphate | c or e or p or w | 2.3.1.41 | FabH and SAUSA300_0886 | -
KAS12: b-ketoacyl synthetase (Anteiso-C17:0) | 2 Methylbutanoyl CoA + 17 H+ + 6 Malonyl CoA + 12 Nicotinamide adenine dinucleotide phosphate __ reduced -> 6 CO2 + 7 Coenzyme A + Fatty acid (Anteiso__C17:0) + 5 H2O + 12 Nicotinamide adenine dinucleotide phosphate | c or e or p or w | 2.3.1.41 | FabH and SAUSA300_0886 | -
KAS13: b-ketoacyl synthetase (octadecanoate) | Acetyl CoA + 23 H+ + 8 Malonyl CoA + 16 Nicotinamide adenine dinucleotide phosphate __ reduced -> 8 CO2 + 9 Coenzyme A + 7 H2O + 16 Nicotinamide adenine dinucleotide phosphate + octadecanoate (n__C18:0) | c or e or p or w | 2.3.1.41 | FabH and SAUSA300_0886 | -
KAS3: b-ketoacyl synthetase (Iso-C15:0) | 14 H+ + Isovaleryl CoA + 5 Malonyl CoA + 10 Nicotinamide adenine dinucleotide phosphate __ reduced -> 5 CO2 + 6 Coenzyme A + Fatty acid (Iso__C15:0) + 4 H2O + 10 Nicotinamide adenine dinucleotide phosphate | c or e or p or w | 2.3.1.41 | FabH and SAUSA300_0886 | -
KAS4: b-ketoacyl synthetase (Anteiso-C15:0) | 2 Methylbutanoyl CoA + 14 H+ + 5 Malonyl CoA + 10 Nicotinamide adenine dinucleotide phosphate __ reduced -> 5 CO2 + 6 Coenzyme A + Fatty acid (Anteiso__C15:0) + 4 H2O + 10 Nicotinamide adenine dinucleotide phosphate | c or e or p or w | 2.3.1.41 | FabH and SAUSA300_0886 | -
KAS6: b-ketoacyl synthetase (Iso-C16:0) | 17 H+ + Isobutyryl CoA + 6 Malonyl CoA + 12 Nicotinamide adenine dinucleotide phosphate __ reduced -> 6 CO2 + 7 Coenzyme A + Fatty acid (iso__C16:0) + 5 H2O + 12 Nicotinamide adenine dinucleotide phosphate | c or e or p or w | 2.3.1.41 | FabH and SAUSA300_0886 | -